One subsystem of Clostridium_difficile_R20291_SEED_model (csbl/Jenior_CdifficileGENRE_2021), a genome-scale metabolic model of Clostridioides difficile R20291: 8 reactions and 8 genes.
The model file names no subsystems; reactions are grouped by the subsystem or pathway that their identifiers have in BiGG, VMH, KEGG or MetaCyc, so a group may be only a fragment of its pathway.

1. D ribulose 5 phosphate formate lyase L 3 4 dihydroxybutan 2 one 4 phosphate forming, EC 4.1.99.12
   D-Ribulose5-phosphate -> Formate + H+ + 3-4-dihydroxy-2-butanone4-phosphate  (cytosol_0)
   Genes: 645463.3.peg.1701 and 645463.3.peg.1701

2. 5 amino 6 D ribitylaminouracil butanedionetransferase, EC 2.5.1.78
   4--1-D-Ribitylamino-5-aminouracil + 3-4-dihydroxy-2-butanone4-phosphate <-> 2 H2O + Phosphate + H+ + 6-7-Dimethyl-8--1-D-ribityllumazine  (cytosol_0)
   Genes: 645463.3.peg.1700

3. 6 7 Dimethyl 8 1 D ribityllumazine 6 7 dimethyl 8 1 D ribityllumazine 2 3 butanediyltransferase, EC 2.5.1.9
   H+ + 2 6-7-Dimethyl-8--1-D-ribityllumazine -> Riboflavin + 4--1-D-Ribitylamino-5-aminouracil  (cytosol_0)
   Genes: 645463.3.peg.1702

4. ATP:riboflavin 5'-phosphotransferase, EC 2.7.1.26
   ATP + Riboflavin <-> ADP + FMN + H+  (cytosol_0)
   Genes: 645463.3.peg.1233 and 645463.3.peg.1233

5. ATP:FMN adenylyltransferase, EC 2.7.7.2
   ATP + FMN -> PPi + FAD  (cytosol_0)
   Genes: 645463.3.peg.1233 and 645463.3.peg.1233

6. GTP 7 8 8 9 dihydrolase diphosphate forming, EC 3.5.4.25
   3 H2O + GTP -> PPi + Formate + 3 H+ + 2,5-Diamino-6-(5'-phosphoribosylamino)-4-pyrimidineone  (cytosol_0)
   Genes: 645463.3.peg.1701

7. 2 5 Diamino 6 hydroxy 4 5 phosphoribosylamino pyrimidine 2 aminohydrolase, EC 3.5.4.26
   H2O + H+ + 2,5-Diamino-6-(5'-phosphoribosylamino)-4-pyrimidineone -> NH3 + 5-Amino-6--5-phosphoribosylaminouracil  (cytosol_0)
   Genes: (645463.3.peg.1703 and 645463.3.peg.1703) or (645463.3.peg.2129 or 645463.3.peg.1663 or 645463.3.peg.3226)

8. 5-amino-6-(5-phosphoribitylamino)uracil:NADP+ 1'-oxidoreductase, EC 1.1.1.193
   NADP + 5-Amino-6--5-phosphoribitylaminouracil <-> NADPH + H+ + 5-Amino-6--5-phosphoribosylaminouracil  (cytosol_0)
   Genes: 645463.3.peg.1703 or 645463.3.peg.1703

Subsystem: Riboflavin metabolism